Path2Models BMID000000141216: Arginine and proline metabolism
Organism: Sulfurimonas denitrificans (strain ATCC 33889 / DSM 1251)
45 reactions and 55 genes.
The model assigns no subsystems; reactions are grouped by the KEGG pathway of their KEGG reaction, so a group may be only a fragment of its pathway. Arrows are two-way because the pipeline did not curate directions.

- L-argininium(1+) + fumarate(2-) <=> (N(omega)-L-arginino)succinate(1-) in the intracellular. 2-(Nomega-L-arginino)succinate arginine-lyase (fumarate-forming) (EC 4.3.2.1), encoded by Suden_0866 or MetaCyc_GH9P_907_MONOMER.
- H(+) + diphosphate(3-) + AMP + (N(omega)-L-arginino)succinate(1-) <=> L-citrulline zwitterion + ATP + L-aspartate(1-) in the intracellular. L-Citrulline:L-aspartate ligase (AMP-forming) (EC 6.3.4.5), encoded by Suden_1373 or MetaCyc_GH9P_1421_MONOMER.
- H(+) + L-citrulline zwitterion + phosphate <=> L-ornithinium(1+) + carbamoyl phosphate(2-) in the intracellular. Carbamoyl-phosphate:L-ornithine carbamoyltransferase (EC 2.1.3.3), encoded by Suden_0386 or MetaCyc_GH9P_402_MONOMER.
- L-ornithinium(1+) + N-acetyl-L-glutamate(2-) <=> N(2)-acetyl-L-ornithine zwitterion + L-glutamate in the intracellular. N2-Acetyl-L-ornithine:L-glutamate N-acetyltransferase (EC 2.3.1.35), encoded by Suden_1600 or MetaCyc_GH9P_1649_MONOMER.
- 2-oxoglutarate + N(2)-acetyl-L-ornithine zwitterion <=> 2-acetamido-5-oxopentanoate + L-glutamate in the intracellular. N2-Acetyl-L-ornithine:2-oxoglutarate aminotransferase (EC 2.6.1.11), encoded by Suden_1254 or MetaCyc_GH9P_1302_MONOMER.
- H(+) + N-acetyl-L-gamma-glutamyl phosphate(3-) + NADPH <=> 2-acetamido-5-oxopentanoate + NADP(+) + phosphate in the intracellular. N-acetyl-L-glutamate-5-semialdehyde:NADP+ 5-oxidoreductase (phosphrylating) (EC 1.2.1.38), encoded by Suden_1533 or MetaCyc_GH9P_1582_MONOMER.
- H2O + NADP(+) + L-glutamate <=> H(+) + NH4(+) + 2-oxoglutarate + NADPH in the intracellular. L-Glutamate:NADP+ oxidoreductase (deaminating) (EC 1.4.1.13, 1.4.1.2, 1.4.1.3, 1.4.1.4), encoded by Suden_1510 or Suden_1134 or Suden_1175 or Suden_1176 or MetaCyc_GH9P_1219_MONOMER or MetaCyc_GH9P_1220_MONOMER or MetaCyc_GH9P_1559_MONOMER or MetaCyc_GH9P_1879_MONOMER.
- 2-oxoglutarate + 4-hydroxy-L-glutamate(1-) <=> L-glutamate + D-4-hydroxy-2-oxoglutarate in the intracellular. L-erythro-4-hydroxyglutamate:2-oxoglutarate aminotransferase (EC 2.6.1.1, 2.6.1.23), encoded by Suden_1134.
- pyruvate + glyoxylate <=> D-4-hydroxy-2-oxoglutarate in the intracellular. D-4-Hydroxy-2-oxoglutarate glyoxylate-lyase (EC 4.1.1.3, 4.1.2.14, 4.1.3.16), encoded by Suden_1258 or Suden_1260.
- 4-hydroxy-L-glutamate(1-) + oxaloacetate <=> D-4-hydroxy-2-oxoglutarate + D-aspartate(1-) in the intracellular. D-Aspartate:2-oxoglutarate aminotransferase (EC 2.6.1.21), encoded by Suden_1134.
- H(+) + L-glutamine zwitterion + ADP + phosphate <=> NH4(+) + ATP + L-glutamate in the intracellular. L-Glutamate:ammonia ligase (ADP-forming) (EC 6.3.1.2), encoded by Suden_1889 or MetaCyc_GH9P_1944_MONOMER.
- 2 H2O + (S)-1-pyrroline-5-carboxylate + NAD(+) <=> H(+) + NADH(2-) + L-glutamate in the intracellular. (S)-1-pyrroline-5-carboxylate:NAD+ oxidoreductase (EC 1.5.1.-, 1.5.1.12), encoded by Suden_1327.
- 2 H2O + (S)-1-pyrroline-5-carboxylate + NADP(+) <=> H(+) + NADPH + L-glutamate in the intracellular. (S)-1-pyrroline-5-carboxylate:NADP+ oxidoreductase (EC 1.5.1.12), encoded by Suden_1327 or MetaCyc_GH9P_1375_MONOMER.
- H(+) + CoA + N-acetyl-L-glutamate(2-) <=> acetyl-CoA(4-) + L-glutamate in the intracellular. acetyl-CoA:L-glutamate N-acetyltransferase (EC 2.1.4.1, 2.3.1.1), encoded by Suden_1075 or Suden_1600 or MetaCyc_GH9P_1119_MONOMER or MetaCyc_GH9P_1649_MONOMER.
- H2O + L-glutamic 5-semialdehyde zwitterion + NAD(+) <=> 2 H(+) + NADH(2-) + L-glutamate in the intracellular. L-Glutamate 5-semialdehyde:NAD+ oxidoreductase (EC 1.5.1.12), encoded by Suden_1327.
- ATP + L-glutamate <=> L-gamma-glutamyl phosphate(2-) + ADP in the intracellular. ATP:L-glutamate 5-phosphotransferase (EC 2.7.2.11), encoded by Suden_1413 or Suden_1684 or MetaCyc_GH9P_1461_MONOMER or MetaCyc_GH9P_1737_MONOMER.
- H(+) + L-gamma-glutamyl phosphate(2-) + NADPH <=> L-glutamic 5-semialdehyde zwitterion + NADP(+) + phosphate in the intracellular. L-glutamate-5-semialdehyde:NADP+ 5-oxidoreductase (phosphorylating) (EC 1.2.1.41), encoded by Suden_0792 or MetaCyc_GH9P_832_MONOMER.
- H(+) + H2O + (S)-1-pyrroline-5-carboxylate <=> L-glutamic 5-semialdehyde zwitterion in the intracellular. R03314, no gene assigned.
- 2 H(+) + (S)-1-pyrroline-5-carboxylate + NADPH <=> L-proline + NADP(+) in the intracellular. L-Proline:NADP+ 5-oxidoreductase (EC 1.5.1.2), encoded by Suden_0791 or Suden_1327 or MetaCyc_GH9P_831_MONOMER.
- H(+) + H(+) + NADPH + 1-pyrroline-3-hydroxy-5-carboxylate <=> NADP(+) + trans-4-hydroxy-L-proline zwitterion in the intracellular. trans-4-Hydroxy-L-proline:NADP+ 5-oxidoreductase (EC 1.5.1.12, 1.5.1.2), encoded by Suden_0791.
- H(+) + H(+) + NADH(2-) + 1-pyrroline-3-hydroxy-5-carboxylate <=> NAD(+) + trans-4-hydroxy-L-proline zwitterion in the intracellular. trans-4-Hydroxy-L-proline:NAD+ 5-oxidoreductase (EC 1.5.1.12, 1.5.1.2), encoded by Suden_0791.
- H(+) + FADH2 + 1-pyrroline-3-hydroxy-5-carboxylate <=> trans-4-hydroxy-L-proline zwitterion + FAD in the intracellular. trans-4-Hydroxy-L-proline:(acceptor) oxidoreductase (EC 1.5.-.-, 1.5.1.12, 1.5.99.8), encoded by Suden_0791.
- H(+) + H(+) + NADH(2-) + (S)-1-pyrroline-5-carboxylate <=> L-proline + NAD(+) in the intracellular. L-Proline:NAD+ 5-oxidoreductase (EC 1.5.1.2, 1.5.99.8), encoded by Suden_0791 or Suden_1327.
- 2 H2O + NAD(+) + 1-pyrroline-3-hydroxy-5-carboxylate <=> H(+) + NADH(2-) + 4-hydroxy-L-glutamate(1-) in the intracellular. L-1-Pyrroline-3-hydroxy-5-carboxylate:NAD+ oxidoreductase (EC 1.5.1.-, 1.5.1.12), encoded by Suden_1327 or MetaCyc_GH9P_1375_MONOMER.
- 2 H2O + NADP(+) + 1-pyrroline-3-hydroxy-5-carboxylate <=> H(+) + 4-hydroxy-L-glutamate(1-) + NADPH in the intracellular. L-1-Pyrroline-3-hydroxy-5-carboxylate:NADP+ oxidoreductase (EC 1.5.1.12), encoded by Suden_1327.
- H2O + L-4-hydroxyglutamate semialdehyde + NAD(+) <=> 2 H(+) + NADH(2-) + 4-hydroxy-L-glutamate(1-) in the intracellular. L-erythro-4-Hydroxyglutamate:NAD+ oxidoreductase (EC 1.5.1.12, 1.5.99.8), encoded by Suden_1327.
- H2O + NAD(+) + L-glutamate <=> H(+) + NADH(2-) + NH4(+) + 2-oxoglutarate in the intracellular. L-glutamate:NAD+ oxidoreductase (deaminating) (EC 1.4.1.2, 1.4.1.3, 1.4.1.4), encoded by Suden_1510 or Suden_1134 or Suden_1175 or Suden_1176.
- N(2)-succinyl-L-ornithinate(1-) + 2-oxoglutarate <=> N-succinyl-L-glutamic 5-semialdehyde(2-) + L-glutamate in the intracellular. N2-succinyl-L-ornithine:2-oxoglutarate 5-aminotransferase (EC 2.6.1.81), encoded by MetaCyc_GH9P_1302_MONOMER.
- H2O + L-glutamine zwitterion <=> NH4(+) + L-glutamate in the intracellular. L-Glutamine amidohydrolase (EC 1.4.1.13, 1.4.7.1, 3.5.1.2, 3.5.1.38, 4.3.3.6, 6.3.5.4, 6.3.5.5), encoded by Suden_1889 or MetaCyc_GH9P_1175_MONOMER or MetaCyc_GH9P_85_MONOMER or MetaCyc_GH9P_168_MONOMER or MetaCyc_GH9P_191_MONOMER or MetaCyc_GH9P_205_MONOMER or MetaCyc_GH9P_1219_MONOMER or MetaCyc_GH9P_1220_MONOMER or MetaCyc_GH9P_1516_MONOMER or MetaCyc_GH9P_1879_MONOMER.
- succinate(2-) + L-glutamate <=> N-(3-carboxylatopropanoyl)-L-glutamate(3-) + H2O in the intracellular. N-succinyl-L-glutamate amidohydrolase (EC 3.5.1.96), encoded by MetaCyc_GH9P_1741_MONOMER.
- 2 H(+) + NADH(2-) + N-(3-carboxylatopropanoyl)-L-glutamate(3-) <=> N-succinyl-L-glutamic 5-semialdehyde(2-) + H2O + NAD(+) in the intracellular. N-succinyl-L-glutamate 5-semialdehyde:NAD+ oxidoreductase (EC 1.2.1.71), encoded by MetaCyc_GH9P_1954_MONOMER.
- 2 H(+) + NADH(2-) + 4-acetamidobutanoate <=> 4-acetamidobutanal + H2O + NAD(+) in the intracellular. N4-Acetylaminobutanal:NAD+ oxidoreductase (EC 1.2.1.3), encoded by MetaCyc_GH9P_1954_MONOMER.
- 2 H(+) + N-carbamoylputrescinium(1+) + H2O <=> putrescine + CO(2) + NH4(+) in the intracellular. N-Carbamoylputrescine amidohydrolase (EC 3.5.1.53), encoded by Suden_1844.
- H(+) + L-argininium(1+) <=> CO(2) + agmatinium(2+) in the intracellular. L-arginine carboxy-lyase (agmatine-forming) (EC 4.1.1.19), encoded by Suden_1132 or MetaCyc_GH9P_1176_MONOMER.
- H(+) + carboxyspermidine <=> spermidine(3+) + CO(2) in the intracellular. carboxyspermidine carboxy-lyase (spermidine-forming) (EC 4.1.1.-, 4.1.1.96), encoded by Suden_1180.
- H(+) + carboxynorspermidine <=> CO(2) + bis(3-azaniumylpropyl)azanium in the intracellular. carboxynorspermidine carboxy-lyase (norspermidine-forming) (EC 4.1.1.-, 4.1.1.96), encoded by Suden_1180 or MetaCyc_GH9P_1224_MONOMER.
- 2 H(+) + carbamoyl phosphate(2-) + ADP <=> CO(2) + NH4(+) + ATP in the intracellular. ATP:carbamate phosphotransferase (EC 2.7.2.2), no gene assigned.
- 2 H(+) + N(2)-(3-carboxylatopropionyl)-L-arginine(1-) + 2 H2O <=> N(2)-succinyl-L-ornithinate(1-) + CO(2) + 2 NH4(+) in the intracellular. N2-succinyl-L-arginine iminohydrolase (decarboxylating) (EC 2.6.1.69, 3.5.3.23), no gene assigned.
- H(+) + S-adenosyl-L-methionine <=> CO(2) + S-adenosylmethioninaminium in the intracellular. S-adenosyl-L-methionine carboxy-lyase [(5-deoxy-5-adenosyl)(3-aminopropyl)methylsulfonium-forming] (EC 4.1.1.50), no gene assigned.
- H(+) + spermidine(3+) + 5'-S-methyl-5'-thioadenosine <=> putrescine + S-adenosylmethioninaminium in the intracellular. S-adenosylmethioninamine:putrescine 3-aminopropyltransferase (EC 2.5.1.16), encoded by Suden_2048 or MetaCyc_GH9P_2103_MONOMER.
- H(+) + 5'-S-methyl-5'-thioadenosine + spermine(4+) <=> spermidine(3+) + S-adenosylmethioninaminium in the intracellular. S-adenosylmethioninamine:spermidine 3-aminopropyltransferase (EC 2.5.1.16, 2.5.1.22), encoded by Suden_2048.
- H(+) + creatinine + H2O <=> NH4(+) + N-methylhydantoin in the intracellular. Creatinine iminohydrolase (EC 3.5.4.1, 3.5.4.21), encoded by Suden_1635.
- H(+) + AH2 + (S)-1-pyrroline-5-carboxylate <=> L-proline + an oxidized electron acceptor in the intracellular. L-proline:(acceptor) oxidoreductase (EC 1.5.99.8), encoded by Suden_1327 or Suden_0791.
- H2O + N(2)-acetyl-L-ornithine zwitterion <=> L-ornithinium(1+) + acetate in the intracellular. N2-Acetyl-L-ornithine amidohydrolase (EC 3.5.1.14, 3.5.1.16), encoded by Suden_1600 or MetaCyc_GH9P_370_MONOMER.
- ATP + N-acetyl-L-glutamate(2-) <=> N-acetyl-L-gamma-glutamyl phosphate(3-) + ADP in the intracellular. ATP:N-acetyl-L-glutamate 5-phosphotransferase (EC 2.7.2.8), encoded by Suden_0854 or MetaCyc_GH9P_895_MONOMER.